Pathway: Fructose and mannose metabolism - Bacillus sp. SB49
KEGG pathway basb00051
Organism: Bacillus sp. SB49 (Prokaryotes > Bacteria > Bacilli > Bacillus)
Genes are placed on KEGG's reference pathway by orthology. The organism may not use every step.
Class: Metabolism > Carbohydrate metabolism

[Reactions]
D-Fructose 6-phosphate <=> D-Mannose 6-phosphate. D-Mannose 6-phosphate <=> D-Fructose 6-phosphate (R00772, EC 5.3.1.8). Catalysed by mannose-6-phosphate isomerase: manA (M662_16800).
D-Fructose => D-Fructose 6-phosphate. ATP + D-Fructose <=> ADP + D-Fructose 6-phosphate (R00760, EC 2.7.1.4). Catalysed by fructokinase: M662_17845.
D-Fructose 6-phosphate => D-Fructose 1,6-bisphosphate. ATP + D-Fructose 6-phosphate <=> ADP + D-Fructose 1,6-bisphosphate (R00756, EC 2.7.1.11). Catalysed by 6-phosphofructokinase 1: M662_02710, pfkA (M662_13195); ATP-dependent phosphofructokinase / diphosphate-dependent phosphofructokinase: M662_16405.
D-Fructose 1,6-bisphosphate => D-Fructose 6-phosphate. D-Fructose 1,6-bisphosphate + H2O <=> D-Fructose 6-phosphate + Orthophosphate (R00762, EC 3.1.3.11). Catalysed by fructose-1,6-bisphosphatase III: M662_06710.
D-Fructose 6-phosphate <=> D-Fructose 1,6-bisphosphate. Diphosphate + D-Fructose 6-phosphate <=> Orthophosphate + D-Fructose 1,6-bisphosphate (R00764, EC 2.7.1.90). Catalysed by ATP-dependent phosphofructokinase / diphosphate-dependent phosphofructokinase: M662_16405.
D-Fructose 1,6-bisphosphate <=> D-Glyceraldehyde 3-phosphate. D-Fructose 1,6-bisphosphate <=> Glycerone phosphate + D-Glyceraldehyde 3-phosphate (R01068, EC 4.1.2.13). Catalysed by fructose-bisphosphate aldolase, class I: M662_02725; fructose-bisphosphate aldolase, class II: M662_16395, fba (M662_17405).
D-Glyceraldehyde 3-phosphate <=> Glycerone phosphate (R01015, EC 5.3.1.1). Catalysed by triosephosphate isomerase (TIM): M662_14260.
D-Fructose 1-phosphate <=> Glycerone phosphate + D-Glyceraldehyde (R02568, EC 4.1.2.13). Catalysed by fructose-bisphosphate aldolase, class I: M662_02725; fructose-bisphosphate aldolase, class II: M662_16395, fba.
D-Fructose 1-phosphate => D-Fructose 1,6-bisphosphate. ATP + D-Fructose 1-phosphate <=> ADP + D-Fructose 1,6-bisphosphate (R13203, EC 2.7.1.56). Catalysed by 1-phosphofructokinase: pfkB (M662_14215).
D-Fructose => D-Fructose 1-phosphate. Protein N(pi)-phospho-L-histidine + D-Fructose <=> Protein histidine + D-Fructose 1-phosphate (R03232, EC 2.7.1.202). Catalysed by fructose PTS system EIIBC or EIIC component: M662_14220.
Fructan => D-Fructose. Fructan(n+1) + H2O <=> D-Fructose + Fructan(n) (R00879, EC 3.2.1.80). Catalysed by fructan beta-fructosidase: M662_03455, M662_07550, M662_16280.
D-Sorbitol <=> D-Fructose. D-Sorbitol + NAD+ <=> D-Fructose + NADH + H+ (R00875, EC 1.1.1.14). Catalysed by L-iditol 2-dehydrogenase: M662_01120, M662_01125.
D-Allose 6-phosphate <=> D-Allulose 6-phosphate (R09030, EC 5.3.1.6). Catalysed by ribose 5-phosphate isomerase B: rpiB (M662_17330).
L-Fucose => L-Fucono-1,5-lactone. L-Fucose + NAD+ <=> L-Fucono-1,5-lactone + NADH + H+ (R08926, EC 1.1.1.122). Catalysed by D-threo-aldose 1-dehydrogenase: M662_16210.
D-Mannitol 1-phosphate <=> D-Fructose 6-phosphate. D-Mannitol 1-phosphate + NAD+ <=> D-Fructose 6-phosphate + NADH + H+ (R00758, EC 1.1.1.17). Catalysed by mannitol-1-phosphate 5-dehydrogenase: M662_11290, M662_19185.
Mannitol => D-Mannitol 1-phosphate. Protein N(pi)-phospho-L-histidine + Mannitol <=> Protein histidine + D-Mannitol 1-phosphate (R02704, EC 2.7.1.197). Catalysed by mannitol PTS system EIICBA or EIICB component: M662_11300, M662_19195.
